One subsystem of Path2Models BMID000000142138, a genome-scale metabolic model of Francisella tularensis subsp. holarctica F92: 2 reactions and 3 genes.
The model assigns no subsystems; reactions are grouped by the KEGG pathway of their KEGG reaction, so a group may be only a fragment of its pathway. Arrows are two-way because the pipeline did not curate directions.

reaction | equation | compartment | EC | gene rule | PMID
Prephenate:NAD+ oxidoreductase(decarboxylating) | prephenate + NAD(+) ⇌ NADH(2-) + CO(2) + 3-(4-hydroxyphenyl)pyruvate | intracellular | 1.3.1.12, 1.3.1.43, 1.3.1.52 | F92_00280 | -
L-tyrosine:2-oxoglutarate aminotransferase | 2-oxoglutarate + L-tyrosine zwitterion ⇌ 3-(4-hydroxyphenyl)pyruvate + L-glutamate | intracellular | 2.6.1.1, 2.6.1.5, 2.6.1.57, 2.6.1.9 | F92_02090 or F92_04345 | -

Genes: F92_00280, F92_02090, F92_04345

Subsystem: Novobiocin biosynthesis